Beta-alanine metabolism in Shigella sonnei Ss046
Subsystem of AGORA2 Shigella sonnei Ss046, a genome-scale metabolic model of Shigella sonnei Ss046, version 2.01. It holds 3 reactions and 6 genes.

1. Aminobutyraldehyde Dehydrogenase, EC 1.2.1.-, 1.2.1.19, 1.2.1.3
   4-Aminobutanal + H2O + NAD+ -> 4-Aminobutanoate + 2 H+ + NADH  (cytosol)
   Genes: g.720.peg.1123 or (g.720.peg.2756 or g.720.peg.3776) or (g.720.peg.1263 or g.720.peg.1455)
   Rhea 19108; KEGG R02549; MetaNetX MNXR95191

2. Aspartate 1-Decarboxylase, EC 4.1.1.11, 4.1.1.15
   L-aspartate + H+ -> beta-alanine + CO2  (cytosol)
   Genes: 300269.12.158.peg
   Rhea 19500; KEGG R00489; MetaNetX MNXR96077

3. Beta-Aminopropion Aldehyde:NAD+ Oxidoreductase
   beta-Aminopropion aldehyde + H2O + NAD+ -> beta-alanine + 2 H+ + NADH  (cytosol)
   Genes: g.720.peg.1263 or g.720.peg.1455
   MetaNetX MNXR95891

Genes: g.720.peg.1123, g.720.peg.2756, g.720.peg.3776, g.720.peg.1263, g.720.peg.1455, 300269.12.158.peg